One subsystem of The Consensus Genome-Scale Metabolic Model of Yeast (laksherthanlife/model-frederick), a genome-scale metabolic model of Saccharomyces cerevisiae S288C: 11 reactions and 11 genes.

- 2-dehydropantoate + H+ + NADPH → (R)-pantoate + NADP(+) in the cytoplasm. 2-dehydropantoate 2-reductase (EC 1.1.1.169), encoded by PAN5.
- (R)-pantoate + ATP + beta-alanine → (R)-pantothenate + AMP + diphosphate + H+ in the cytoplasm. pantothenate synthase (EC 6.3.2.1), encoded by PAN6.
- (R)-pantothenate + ATP → (R)-4'-phosphopantothenic acid + ADP + H+ in the cytoplasm. pantothenate kinase (EC 2.7.1.33), encoded by CAB1.
- (R)-4'-phosphopantothenic acid + CTP + L-cysteine → CMP + diphosphate + H+ + N-[(R)-4-phosphonopantothenoyl]-L-cysteine in the cytoplasm. phosphopantothenate-cysteine ligase (EC 6.3.2.5), encoded by CAB2.
- H+ + N-[(R)-4-phosphonopantothenoyl]-L-cysteine → CO2 + pantetheine 4'-phosphate in the cytoplasm. phosphopantothenoylcysteine decarboxylase (EC 4.1.1.36), encoded by CAB3 and SIS2 and VHS3.
- ATP + H+ + pantetheine 4'-phosphate → 3'-dephospho-CoA + diphosphate in the cytoplasm. pantetheine-phosphate adenylyltransferase (EC 2.7.7.3), encoded by CAB4. PMID 19266201.
- 3'-dephospho-CoA + ATP → ADP + CoA + H+ in the cytoplasm. dephospho-CoA kinase, encoded by CAB5.
- 3-methyl-2-oxobutanoate + 5,10-methylenetetrahydrofolate + H2O → 2-dehydropantoate + THF in the mitochondrion. 3-methyl-2-oxobutanoate hydroxymethyltransferase (EC 2.1.2.11), encoded by ECM31.
- CoA + H2O → adenosine 3',5'-bismonophosphate + 2 H+ + pantetheine 4'-phosphate in the mitochondrion. acyl carrier protein synthase (EC 2.7.8.7), encoded by PPT2.
- ATP + H+ + pantetheine 4'-phosphate → 3'-dephospho-CoA + diphosphate in the mitochondrion. panthetheine-phosphate adenylyltransferase, no gene assigned.
- 3'-dephospho-CoA + ATP → ADP + CoA + H+ in the mitochondrion. dephospho-CoA kinase (EC 2.7.1.24), encoded by CAB5.

Genes: PAN5, ECM31, PPT2, CAB5, CAB4, CAB1, PAN6, CAB2, CAB3, SIS2, VHS3

Subsystem: Pantothenate and coa biosynthesis